One subsystem of 645127.4 (emmamglass/ProbioticsAndWomensHealth), a genome-scale metabolic model of Corynebacterium kroppenstedtii DSM 44385: 7 reactions and 7 genes.
The model file names no subsystems; reactions are grouped by the subsystem or pathway that their identifiers have in BiGG, VMH, KEGG or MetaCyc, so a group may be only a fragment of its pathway.
Identifiers like ckp:ckrop_1703 are KEGG genes, often of other species, which seem to stand in for this genome's matching genes.

reaction | equation | compartment | EC | gene rule | PMID
Hydroxymethylpyrimidine Kinase (Phosphorylating) | Toxopyrimidine + ATP <=> ADP + H+ + 4-Amino-5-phosphomethyl-2-methylpyrimidine | cytosol | 2.7.1.49 | ckp:ckrop_1703 | -
Hydroxymethylpyrimidine Phosphokinase | 4-Amino-5-phosphomethyl-2-methylpyrimidine + ATP <=> 4-Amino-2-methyl-5-diphosphomethylpyrimidine + ADP | cytosol | 2.7.4.7 | ckp:ckrop_1703 | -
Tmp-Ppase | 4-Methyl-5--2-phosphoethyl-thiazole + H+ + 4-Amino-2-methyl-5-diphosphomethylpyrimidine <=> PPi + Thiamine phosphate | cytosol | 2.5.1.3 | ckp:ckrop_1710 | -
ATP:thiamin-phosphate phosphotransferase | Thiamine phosphate + ATP => ADP + TPP | cytosol | 2.7.4.16 | ckp:ckrop_1206 | -
Thiamin Diphosphate Phosphohydrolase | H2O + TPP <=> Phosphate + H+ + Thiamine phosphate | cytosol | 3.6.1.15 | psuu:Psuf_007680 or ckp:ckrop_1493 | -
Rxnqt-4191.D | H2O + Thiamine phosphate => Thiamin + Phosphate + H+ | cytosol | 3.1.3.-, 3.1.3.100, 3.1.3.2 | psuu:Psuf_007680 or ckp:ckrop_1493 | -
glycine oxidase | Glycine => Iminoglycine + 2 H+ | cytosol | 1.4.3.19 | svi:Svir_34650 or ckp:ckrop_1717 | -

Genes: ckp:ckrop_1206, psuu:Psuf_007680, ckp:ckrop_1493, ckp:ckrop_1703, svi:Svir_34650, ckp:ckrop_1717, ckp:ckrop_1710

Subsystem: Thiamine metabolism